One subsystem of KBase model GCF_000008345.1, a genome-scale metabolic model of Cutibacterium acnes KPA171202: 5 reactions and 4 genes.
The model file names no subsystems; reactions are grouped by the subsystem or pathway that their identifiers have in BiGG, VMH, KEGG or MetaCyc, so a group may be only a fragment of its pathway.

1. myo-Inositol:NAD+ 2-oxidoreductase, EC 1.1.1.18
   NAD + L-Inositol <=> NADH + H+ + 2-Inosose  (cytosol)
   Genes: PPA_RS02360 and PPA_RS02345 and PPA_RS02385
   KEGG R01183

2. dTTP:alpha-D-glucose-1-phosphate thymidylyltransferase, EC 2.7.7.24
   Glucose-1-phosphate + TTP <=> PPi + dTDPglucose  (cytosol)
   Genes: PPA_RS11570
   KEGG R02328

3. dTDPglucose 4,6-hydro-lyase, EC 4.2.1.46
   dTDPglucose => H2O + dTDP-4-oxo-6-deoxy-D-glucose  (cytosol)
   KEGG R06513

4. dTDP-4-dehydro-6-deoxy-D-glucose 3,5-epimerase, EC 5.1.3.13
   dTDP-4-oxo-6-deoxy-D-glucose => dTDP-4-oxo-L-rhamnose  (cytosol)
   KEGG R06514

5. dTDP-6-deoxy-L-mannose:NADP+ 4-oxidoreductase, EC 1.1.1.133
   NADPH + H+ + dTDP-4-oxo-L-rhamnose => NADP + dTDP-rhamnose  (cytosol)
   KEGG R02777

Genes: PPA_RS02360, PPA_RS02345, PPA_RS02385, PPA_RS11570

Subsystem: Streptomycin biosynthesis